. (ModelSEED/MicrobiomeNotebooks): Galactose metabolism
Organism: an organism or community that the file does not name
20 reactions and 51 genes.
The model file names no subsystems; reactions are grouped by the subsystem or pathway that their identifiers have in BiGG, VMH, KEGG or MetaCyc, so a group may be only a fragment of its pathway.

reaction | equation | compartment | EC | gene rule | PMID
rxn02316_c0: UTP:D-Tagatose 6-phosphate 1-phosphotransferase | UTP + D-Tagatose 6-phosphate => UDP + H+ + D-Tagatose 1,6-biphosphate | cytosol | 2.7.1.11 | NCJBIN_05840 or NCJBIN_11385 or NCJBIN_11590 | -
rxn02314_c0: ATP:D-tagatose-6-phosphate 1-phosphotransferase | ATP + D-Tagatose 6-phosphate <=> ADP + H+ + D-Tagatose 1,6-biphosphate | cytosol | 2.7.1.11, 2.7.1.144, 2.7.1.56 | NCJBIN_05840 or NCJBIN_11385 or NCJBIN_11590 | -
rxn02317_c0: ITP:D-Tagatose 6-phosphate 1-phosphotransferase | ITP + D-Tagatose 6-phosphate <=> H+ + IDP + D-Tagatose 1,6-biphosphate | cytosol | 2.7.1.11 | NCJBIN_05840 or NCJBIN_11385 or NCJBIN_11590 | -
rxn00890_c0: 3-O-alpha-D-Galactosyl-1D-myo-inositol galactohydrolase | H2O + Galactinol <=> Galactose + L-Inositol | cytosol | 3.2.1.22 | NCJBIN_04445 or NCJBIN_04490 or NCJBIN_04525 or NCJBIN_05875 | -
rxn00977_c0: Epimelibiose galactohydrolase | H2O + Epimelibiose <=> Galactose + D-Mannose | cytosol | 3.2.1.22 | NCJBIN_04445 or NCJBIN_04490 or NCJBIN_04525 or NCJBIN_05875 | -
rxn00817_c0: melibiose galactohydrolase | H2O + Melibiose <=> D-Glucose + Galactose | cytosol | 3.2.1.22 | NCJBIN_04445 or NCJBIN_04490 or NCJBIN_04525 or NCJBIN_05875 | -
rxn00819_c0: Galactosylglycerol galactohydrolase | H2O + Galactosylglycerol <=> Glycerol + Galactose | cytosol | 3.2.1.22 | NCJBIN_04445 or NCJBIN_04490 or NCJBIN_04525 or NCJBIN_05875 | -
rxn00808_c0: ATP:D-galactose 1-phosphotransferase | ATP + Galactose => ADP + H+ + D-Galactose 1-phosphate | cytosol | 2.7.1.6 | NCJBIN_13250 | -
rxn15121_c0: ATP:D-galactose 1-phosphotransferase | ATP + alpha-D-Galactose <=> ADP + H+ + D-Galactose 1-phosphate | cytosol | 2.7.1.6 | NCJBIN_13250 | -
rxn00355_c0: UTP:alpha-D-galactose-1-phosphate uridylyltransferase | UTP + D-Galactose 1-phosphate => PPi + UDP-galactose | cytosol | 2.7.7.10 | - | -
rxn00214_c0: UDPglucose 4-epimerase | UDP-glucose <=> UDP-galactose | cytosol | 5.1.3.2 | NCJBIN_05580 or NCJBIN_17105 or NCJBIN_22105 | -
rxn00358_c0: UDP-D-galactopyranose furanomutase | UDP-galactose <=> UDP-D-galacto-1,4-furanose | cytosol | 5.4.99.9 | NCJBIN_05990 or NCJBIN_17095 or NCJBIN_19750 | -
rxn02093_c0: Melibiitol galactohydrolase | H2O + Melibiitol <=> Galactose + Sorbitol | cytosol | 3.2.1.22 | NCJBIN_04445 or NCJBIN_04490 or NCJBIN_04525 or NCJBIN_05875 | -
rxn40368_c0: D-galactose 1-epimerase | Galactose <=> alpha-D-Galactose | cytosol | - | NCJBIN_04510 or NCJBIN_12770 or NCJBIN_13245 or NCJBIN_13260 or NCJBIN_20385 | -
rxn15230_c0: Lactose galactohydrolase | H2O + LACT <=> Galactose + ALPHA-D-GLUCOSE | cytosol | 3.2.1.108, 3.2.1.23 | NCJBIN_00755 or NCJBIN_00955 or NCJBIN_01070 or NCJBIN_01080 or NCJBIN_01680 or NCJBIN_02175 or NCJBIN_02870 or NCJBIN_03090 or NCJBIN_03410 or NCJBIN_05090 or NCJBIN_05150 or NCJBIN_05620 or NCJBIN_06925 or NCJBIN_08160 or NCJBIN_10400 or NCJBIN_10510 or NCJBIN_10535 or NCJBIN_10555 or NCJBIN_10715 or NCJBIN_10720 or NCJBIN_12455 or NCJBIN_12510 or NCJBIN_12765 or NCJBIN_15340 or NCJBIN_15385 or NCJBIN_15390 or NCJBIN_16900 or NCJBIN_20965 or NCJBIN_21585 or NCJBIN_23415 | -
rxn02315_c0: CTP:D-Tagatose 6-phosphate 1-phosphotransferase | CTP + D-Tagatose 6-phosphate => H+ + CDP + D-Tagatose 1,6-biphosphate | cytosol | 2.7.1.11 | NCJBIN_05840 or NCJBIN_11385 or NCJBIN_11590 | -
rxn03504_c0: N-Acetyl-D-galactosamine 6-phosphate amidohydrolase | H2O + N-Acetyl-D-galactosamine 6-phosphate <=> Acetate + D-Galactosamine 6-phosphate | cytosol | 3.5.1.25 | NCJBIN_00275 or NCJBIN_23410 | -
rxn02596_c0: a-galactosidase (stachyose) | H2O + Stachyose => Galactose + Melitose | cytosol | 3.2.1.22 | NCJBIN_04445 or NCJBIN_04490 or NCJBIN_04525 or NCJBIN_05875 | -
rxn00818_c0: Raffinose galactohydrolase | H2O + Melitose => Sucrose + Galactose | cytosol | 3.2.1.22 | NCJBIN_04445 or NCJBIN_04490 or NCJBIN_04525 or NCJBIN_05875 | -
rxn03838_c0: rxn03838 | H2O + Manninotriose => Galactose + Melibiose | cytosol | 3.2.1.22 | NCJBIN_04445 or NCJBIN_04490 or NCJBIN_04525 or NCJBIN_05875 | -

Genes: NCJBIN_05840, NCJBIN_11385, NCJBIN_11590, NCJBIN_04445, NCJBIN_04490, NCJBIN_04525, NCJBIN_05875, NCJBIN_05580, NCJBIN_17105, NCJBIN_22105, NCJBIN_05990, NCJBIN_17095, NCJBIN_19750, NCJBIN_00275, NCJBIN_23410, NCJBIN_13250, NCJBIN_04510, NCJBIN_12770, NCJBIN_13245, NCJBIN_13260, NCJBIN_20385, NCJBIN_00755, NCJBIN_00955, NCJBIN_01070, NCJBIN_01080, NCJBIN_01680, NCJBIN_02175, NCJBIN_02870, NCJBIN_03090, NCJBIN_03410, NCJBIN_05090, NCJBIN_05150, NCJBIN_05620, NCJBIN_06925, NCJBIN_08160, NCJBIN_10400, NCJBIN_10510, NCJBIN_10535, NCJBIN_10555, NCJBIN_10715, NCJBIN_10720, NCJBIN_12455, NCJBIN_12510, NCJBIN_12765, NCJBIN_15340, NCJBIN_15385, NCJBIN_15390, NCJBIN_16900, NCJBIN_20965, NCJBIN_21585, NCJBIN_23415